Fatty acid biosynthesis - Chlamydia psittaci NJ1
KEGG pathway cpsn00061
Organism: Chlamydia psittaci NJ1 (Prokaryotes > Bacteria > Chlamydiota > Chlamydia)
The steps and any description are KEGG's general ones. This genome's genes are matched to them by orthology.
Class: Metabolism > Lipid metabolism

Fatty acid biosynthesis, elongation (module M00083, complete in this genome):
Step 1: Acetyl-[acyl-carrier protein] + Malonyl-[acyl-carrier protein] => Acetoacetyl-[acp]. Acetyl-[acyl-carrier protein] + Malonyl-[acyl-carrier protein] <=> Acetoacetyl-[acp] + CO2 + Acyl-carrier protein (R04355, EC 2.3.1.179). Catalysed by 3-oxoacyl-[acyl-carrier-protein] synthase II: fabF (B712_0908).
Step 2: Acetoacetyl-[acp] <=> (3R)-3-Hydroxybutanoyl-[acyl-carrier protein]. (3R)-3-Hydroxybutanoyl-[acyl-carrier protein] + NADP+ <=> Acetoacetyl-[acp] + NADPH + H+ (R04533, EC 1.1.1.100). Catalysed by 3-oxoacyl-[acyl-carrier protein] reductase: fabG (B712_0531), B712_0768.
Step 3: (3R)-3-Hydroxybutanoyl-[acyl-carrier protein] <=> But-2-enoyl-[acyl-carrier protein]. (3R)-3-Hydroxybutanoyl-[acyl-carrier protein] <=> But-2-enoyl-[acyl-carrier protein] + H2O (R04428, EC 4.2.1.59). Catalysed by 3-hydroxyacyl-[acyl-carrier-protein] dehydratase: fabZ (B712_0102).
Step 4: But-2-enoyl-[acyl-carrier protein] <=> Butyryl-[acp]. Butyryl-[acp] + NAD+ <=> But-2-enoyl-[acyl-carrier protein] + NADH + H+ (R04429, EC 1.3.1.9). Catalysed by enoyl-[acyl-carrier protein] reductase I: B712_0420. Alternatively: Butyryl-[acp] + NADP+ <=> But-2-enoyl-[acyl-carrier protein] + NADPH + H+ (R04430, EC 1.3.1.10). Catalysed by enoyl-[acyl-carrier protein] reductase I: B712_0420.
Step 5: Butyryl-[acp] + Malonyl-[acyl-carrier protein] => 3-Oxohexanoyl-[acp]. Butyryl-[acp] + Malonyl-[acyl-carrier protein] <=> 3-Oxohexanoyl-[acp] + CO2 + Acyl-carrier protein (R04952, EC 2.3.1.179). Catalysed by 3-oxoacyl-[acyl-carrier-protein] synthase II: fabF.
Step 6: 3-Oxohexanoyl-[acp] <=> (3R)-3-Hydroxyhexanoyl-[acyl-carrier protein]. (3R)-3-Hydroxyhexanoyl-[acyl-carrier protein] + NADP+ <=> 3-Oxohexanoyl-[acp] + NADPH + H+ (R04953, EC 1.1.1.100). Catalysed by 3-oxoacyl-[acyl-carrier protein] reductase: fabG, B712_0768.
Step 7: (3R)-3-Hydroxyhexanoyl-[acyl-carrier protein] <=> trans-Hex-2-enoyl-[acp]. (3R)-3-Hydroxyhexanoyl-[acyl-carrier protein] <=> trans-Hex-2-enoyl-[acp] + H2O (R04954, EC 4.2.1.59). Catalysed by 3-hydroxyacyl-[acyl-carrier-protein] dehydratase: fabZ.
Step 8: trans-Hex-2-enoyl-[acp] <=> Hexanoyl-[acp]. Hexanoyl-[acp] + NAD+ <=> trans-Hex-2-enoyl-[acp] + NADH + H+ (R04955, EC 1.3.1.9). Catalysed by enoyl-[acyl-carrier protein] reductase I: B712_0420. Alternatively: Hexanoyl-[acp] + NADP+ <=> trans-Hex-2-enoyl-[acp] + NADPH + H+ (R04956, EC 1.3.1.10). Catalysed by enoyl-[acyl-carrier protein] reductase I: B712_0420.
Step 9: Hexanoyl-[acp] + Malonyl-[acyl-carrier protein] => 3-Oxooctanoyl-[acp]. Hexanoyl-[acp] + Malonyl-[acyl-carrier protein] <=> 3-Oxooctanoyl-[acp] + CO2 + Acyl-carrier protein (R04957, EC 2.3.1.179). Catalysed by 3-oxoacyl-[acyl-carrier-protein] synthase II: fabF.
Step 10: 3-Oxooctanoyl-[acp] <=> (3R)-3-Hydroxyoctanoyl-[acyl-carrier protein]. (3R)-3-Hydroxyoctanoyl-[acyl-carrier protein] + NADP+ <=> 3-Oxooctanoyl-[acp] + NADPH + H+ (R04536, EC 1.1.1.100). Catalysed by 3-oxoacyl-[acyl-carrier protein] reductase: fabG, B712_0768.
Step 11: (3R)-3-Hydroxyoctanoyl-[acyl-carrier protein] <=> trans-Oct-2-enoyl-[acp]. (3R)-3-Hydroxyoctanoyl-[acyl-carrier protein] <=> trans-Oct-2-enoyl-[acp] + H2O (R04537, EC 4.2.1.59). Catalysed by 3-hydroxyacyl-[acyl-carrier-protein] dehydratase: fabZ.
Step 12: trans-Oct-2-enoyl-[acp] <=> Octanoyl-[acp]. Octanoyl-[acp] + NAD+ <=> trans-Oct-2-enoyl-[acp] + NADH + H+ (R04958, EC 1.3.1.9). Catalysed by enoyl-[acyl-carrier protein] reductase I: B712_0420. Alternatively: Octanoyl-[acp] + NADP+ <=> trans-Oct-2-enoyl-[acp] + NADPH + H+ (R04959, EC 1.3.1.10). Catalysed by enoyl-[acyl-carrier protein] reductase I: B712_0420.
Step 13: Octanoyl-[acp] + Malonyl-[acyl-carrier protein] => 3-Oxodecanoyl-[acp]. Octanoyl-[acp] + Malonyl-[acyl-carrier protein] <=> 3-Oxodecanoyl-[acp] + CO2 + Acyl-carrier protein (R04960, EC 2.3.1.179). Catalysed by 3-oxoacyl-[acyl-carrier-protein] synthase II: fabF.
Step 14: 3-Oxodecanoyl-[acp] <=> (3R)-3-Hydroxydecanoyl-[acyl-carrier protein]. (3R)-3-Hydroxydecanoyl-[acyl-carrier protein] + NADP+ <=> 3-Oxodecanoyl-[acp] + NADPH (R04534, EC 1.1.1.100). Catalysed by 3-oxoacyl-[acyl-carrier protein] reductase: fabG, B712_0768.
Step 15: (3R)-3-Hydroxydecanoyl-[acyl-carrier protein] <=> trans-Dec-2-enoyl-[acp]. (3R)-3-Hydroxydecanoyl-[acyl-carrier protein] <=> trans-Dec-2-enoyl-[acp] + H2O (R04535, EC 4.2.1.59). Catalysed by 3-hydroxyacyl-[acyl-carrier-protein] dehydratase: fabZ.
Step 16: trans-Dec-2-enoyl-[acp] <=> Decanoyl-[acp]. Decanoyl-[acp] + NAD+ <=> trans-Dec-2-enoyl-[acp] + NADH + H+ (R04961, EC 1.3.1.9). Catalysed by enoyl-[acyl-carrier protein] reductase I: B712_0420. Alternatively: Decanoyl-[acp] + NADP+ <=> trans-Dec-2-enoyl-[acp] + NADPH + H+ (R04962, EC 1.3.1.10). Catalysed by enoyl-[acyl-carrier protein] reductase I: B712_0420.
Step 17: Decanoyl-[acp] + Malonyl-[acyl-carrier protein] => 3-Oxododecanoyl-[acp]. Decanoyl-[acp] + Malonyl-[acyl-carrier protein] <=> 3-Oxododecanoyl-[acp] + CO2 + Acyl-carrier protein (R04963, EC 2.3.1.179). Catalysed by 3-oxoacyl-[acyl-carrier-protein] synthase II: fabF.
Step 18: 3-Oxododecanoyl-[acp] <=> (3R)-3-Hydroxydodecanoyl-[acyl-carrier protein]. (3R)-3-Hydroxydodecanoyl-[acyl-carrier protein] + NADP+ <=> 3-Oxododecanoyl-[acp] + NADPH + H+ (R04964, EC 1.1.1.100). Catalysed by 3-oxoacyl-[acyl-carrier protein] reductase: fabG, B712_0768.
Step 19: (3R)-3-Hydroxydodecanoyl-[acyl-carrier protein] <=> trans-Dodec-2-enoyl-[acp]. (3R)-3-Hydroxydodecanoyl-[acyl-carrier protein] <=> trans-Dodec-2-enoyl-[acp] + H2O (R04965, EC 4.2.1.59). Catalysed by 3-hydroxyacyl-[acyl-carrier-protein] dehydratase: fabZ.
Step 20: trans-Dodec-2-enoyl-[acp] <=> Dodecanoyl-[acyl-carrier protein]. Dodecanoyl-[acyl-carrier protein] + NAD+ <=> trans-Dodec-2-enoyl-[acp] + NADH + H+ (R04724, EC 1.3.1.9). Catalysed by enoyl-[acyl-carrier protein] reductase I: B712_0420. Alternatively: Dodecanoyl-[acyl-carrier protein] + NADP+ <=> trans-Dodec-2-enoyl-[acp] + NADPH + H+ (R04725, EC 1.3.1.10). Catalysed by enoyl-[acyl-carrier protein] reductase I: B712_0420.
Step 21: Dodecanoyl-[acyl-carrier protein] + Malonyl-[acyl-carrier protein] => 3-Oxotetradecanoyl-[acp]. Dodecanoyl-[acyl-carrier protein] + Malonyl-[acyl-carrier protein] <=> 3-Oxotetradecanoyl-[acp] + CO2 + Acyl-carrier protein (R04726, EC 2.3.1.179). Catalysed by 3-oxoacyl-[acyl-carrier-protein] synthase II: fabF.
Step 22: 3-Oxotetradecanoyl-[acp] <=> (3R)-3-Hydroxytetradecanoyl-[acyl-carrier protein]. (3R)-3-Hydroxytetradecanoyl-[acyl-carrier protein] + NADP+ <=> 3-Oxotetradecanoyl-[acp] + NADPH + H+ (R04566, EC 1.1.1.100). Catalysed by 3-oxoacyl-[acyl-carrier protein] reductase: fabG, B712_0768.
Step 23: (3R)-3-Hydroxytetradecanoyl-[acyl-carrier protein] <=> trans-Tetradec-2-enoyl-[acp]. (3R)-3-Hydroxytetradecanoyl-[acyl-carrier protein] <=> trans-Tetradec-2-enoyl-[acp] + H2O (R04568, EC 4.2.1.59). Catalysed by 3-hydroxyacyl-[acyl-carrier-protein] dehydratase: fabZ.
Step 24: trans-Tetradec-2-enoyl-[acp] <=> Tetradecanoyl-[acp]. Tetradecanoyl-[acp] + NAD+ <=> trans-Tetradec-2-enoyl-[acp] + NADH + H+ (R04966, EC 1.3.1.9). Catalysed by enoyl-[acyl-carrier protein] reductase I: B712_0420. Alternatively: Tetradecanoyl-[acp] + NADP+ <=> trans-Tetradec-2-enoyl-[acp] + NADPH + H+ (R04967, EC 1.3.1.10). Catalysed by enoyl-[acyl-carrier protein] reductase I: B712_0420.
Step 25: Tetradecanoyl-[acp] + Malonyl-[acyl-carrier protein] => 3-Oxohexadecanoyl-[acp]. Tetradecanoyl-[acp] + Malonyl-[acyl-carrier protein] <=> 3-Oxohexadecanoyl-[acp] + CO2 + Acyl-carrier protein (R04968, EC 2.3.1.179). Catalysed by 3-oxoacyl-[acyl-carrier-protein] synthase II: fabF.
Step 26: 3-Oxohexadecanoyl-[acp] <=> (3R)-3-Hydroxypalmitoyl-[acyl-carrier protein]. (3R)-3-Hydroxypalmitoyl-[acyl-carrier protein] + NADP+ <=> 3-Oxohexadecanoyl-[acp] + NADPH + H+ (R04543, EC 1.1.1.100). Catalysed by 3-oxoacyl-[acyl-carrier protein] reductase: fabG, B712_0768.
Step 27: (3R)-3-Hydroxypalmitoyl-[acyl-carrier protein] <=> trans-Hexadec-2-enoyl-[acp]. (3R)-3-Hydroxypalmitoyl-[acyl-carrier protein] <=> trans-Hexadec-2-enoyl-[acp] + H2O (R04544, EC 4.2.1.59). Catalysed by 3-hydroxyacyl-[acyl-carrier-protein] dehydratase: fabZ.
Step 28: trans-Hexadec-2-enoyl-[acp] <=> Hexadecanoyl-[acp]. Hexadecanoyl-[acp] + NAD+ <=> trans-Hexadec-2-enoyl-[acp] + NADH + H+ (R04969, EC 1.3.1.9). Catalysed by enoyl-[acyl-carrier protein] reductase I: B712_0420. Alternatively: Hexadecanoyl-[acp] + NADP+ <=> trans-Hexadec-2-enoyl-[acp] + NADPH + H+ (R04970, EC 1.3.1.10). Catalysed by enoyl-[acyl-carrier protein] reductase I: B712_0420.

Fatty acid biosynthesis, initiation (module M00082, complete in this genome):
Step 1: Acetyl-CoA <=> Malonyl-CoA. ATP + Acetyl-CoA + HCO3- <=> ADP + Orthophosphate + Malonyl-CoA (R00742, EC 6.4.1.2). Catalysed by acetyl-CoA carboxylase, biotin carboxylase subunit: accC (B712_0603); acetyl-CoA carboxylase carboxyl transferase subunit alpha: accA (B712_0412); acetyl-CoA carboxylase carboxyl transferase subunit beta: accD (B712_0376); acetyl-CoA carboxylase biotin carboxyl carrier protein: accB (B712_0602).
Step 2: Malonyl-CoA => Malonyl-[acyl-carrier protein]. Malonyl-CoA + Acyl-carrier protein <=> CoA + Malonyl-[acyl-carrier protein] (R01626, EC 2.3.1.39). Catalysed by [acyl-carrier-protein] S-malonyltransferase: fabD (B712_0530).
Step 3: From the substrate of step 1: Acetyl-CoA => Acetyl-[acyl-carrier protein]. Reaction R01624. No gene is listed for this step.
Step 4: Acetyl-[acyl-carrier protein] + Malonyl-[acyl-carrier protein] => Acetoacetyl-[acp]. Reaction R04355 (fabF), as in step 1 of module M00083.
* Alternative to steps 3-4: Acetyl-CoA + Malonyl-[acyl-carrier protein] => Acetoacetyl-[acp]. Acetyl-CoA + Malonyl-[acyl-carrier protein] <=> Acetoacetyl-[acp] + CoA + CO2 (R10707, EC 2.3.1.180). Catalysed by 3-oxoacyl-[acyl-carrier-protein] synthase III: fabH (B712_0529).

Further reactions:
* Acyl-[acyl-carrier protein] + Malonyl-[acyl-carrier protein] => 3-Oxoacyl-[acyl-carrier protein]. Acyl-[acyl-carrier protein] + Malonyl-[acyl-carrier protein] <=> 3-Oxoacyl-[acyl-carrier protein] + CO2 + Acyl-carrier protein (R02768, EC 2.3.1.179). Catalysed by 3-oxoacyl-[acyl-carrier-protein] synthase II: fabF.
* 3-Oxoacyl-[acyl-carrier protein] <=> (3R)-3-Hydroxyacyl-[acyl-carrier protein]. (3R)-3-Hydroxyacyl-[acyl-carrier protein] + NADP+ <=> 3-Oxoacyl-[acyl-carrier protein] + NADPH + H+ (R02767, EC 1.1.1.100). Catalysed by 3-oxoacyl-[acyl-carrier protein] reductase: fabG, B712_0768.
* (3R)-3-Hydroxyacyl-[acyl-carrier protein] <=> trans-2,3-Dehydroacyl-[acyl-carrier protein]. (3R)-3-Hydroxyacyl-[acyl-carrier protein] <=> trans-2,3-Dehydroacyl-[acyl-carrier protein] + H2O (R10208, EC 4.2.1.59). Catalysed by 3-hydroxyacyl-[acyl-carrier-protein] dehydratase: fabZ.
* trans-2,3-Dehydroacyl-[acyl-carrier protein] <=> Acyl-[acyl-carrier protein]. Acyl-[acyl-carrier protein] + NAD+ <=> trans-2,3-Dehydroacyl-[acyl-carrier protein] + NADH + H+ (R01403, EC 1.3.1.9). Catalysed by enoyl-[acyl-carrier protein] reductase I: B712_0420.
* trans-2,3-Dehydroacyl-[acyl-carrier protein] <=> Acyl-[acyl-carrier protein]. Acyl-[acyl-carrier protein] + NADP+ <=> trans-2,3-Dehydroacyl-[acyl-carrier protein] + NADPH + H+ (R01404, EC 1.3.1.10). Catalysed by enoyl-[acyl-carrier protein] reductase I: B712_0420.
* Hexadecanoyl-[acp] + Malonyl-[acyl-carrier protein] => 3-Oxostearoyl-[acp]. Hexadecanoyl-[acp] + Malonyl-[acyl-carrier protein] <=> 3-Oxostearoyl-[acp] + Acyl-carrier protein + CO2 (R07762, EC 2.3.1.179). Catalysed by 3-oxoacyl-[acyl-carrier-protein] synthase II: fabF.
* 3-Oxostearoyl-[acp] <=> (3R)-3-Hydroxyoctadecanoyl-[acyl-carrier protein]. 3-Oxostearoyl-[acp] + NADPH + H+ <=> (3R)-3-Hydroxyoctadecanoyl-[acyl-carrier protein] + NADP+ (R07763, EC 1.1.1.100). Catalysed by 3-oxoacyl-[acyl-carrier protein] reductase: fabG, B712_0768.
* (3R)-3-Hydroxyoctadecanoyl-[acyl-carrier protein] <=> (2E)-Octadecenoyl-[acp]. (3R)-3-Hydroxyoctadecanoyl-[acyl-carrier protein] <=> (2E)-Octadecenoyl-[acp] + H2O (R07764, EC 2.3.1.-, 4.2.1.-). Catalysed by 3-hydroxyacyl-[acyl-carrier-protein] dehydratase: fabZ.
* (2E)-Octadecenoyl-[acp] <=> Octadecanoyl-[acyl-carrier protein]. (2E)-Octadecenoyl-[acp] + NADH + H+ <=> Octadecanoyl-[acyl-carrier protein] + NAD+ (R07765, EC 1.3.1.9). Catalysed by enoyl-[acyl-carrier protein] reductase I: B712_0420.

Other genes on the map:
* acpP (B712_0532): acyl carrier protein [K02078]

Modules complete in this genome:
* Fatty acid biosynthesis, initiation (M00082)
* Fatty acid biosynthesis, elongation (M00083)
